molybdenum cofactor biosynthesis in Sporomusa ovata
Subsystem of 2378.0 (lanl/friendlyNets), a genome-scale metabolic model of Sporomusa ovata. It holds 8 reactions and 19 genes.
The model file names no subsystems; reactions are grouped by the subsystem or pathway that their identifiers have in BiGG, VMH, KEGG or MetaCyc, so a group may be only a fragment of its pathway.

reaction | equation | compartment | EC | gene rule | PMID
rxn05619_c0: ATP phosphohydrolase (molybdate-importing) | Molybdate [extracellular space] + H2O [cytosol] + ATP [cytosol] → Molybdate [cytosol] + ADP [cytosol] + Phosphate [cytosol] + H+ [cytosol] | several | 3.6.3.29, 3.A.1.8.- | WP_021170953.1 or WP_021170201.1 or WP_021169887.1 | -
rxn16583_c0: adenylyl-molybdopterin:molybdate molybdate transferase (AMP-forming) | 5'-O-{[({[(5aR,8R,9aR)-2-amino-4-oxo-6-sulfanyl-7-sulfido-3,5,5a,8,9a,10-hexahydro-4H-pyrano[3,2-g]pteridin-8-yl]methoxy}phosphinato)oxy]phosphinato}adenosine + H+ + Molybdate → Mo-molybdopterin + H2O + AMP | cytosol | 2.10.1.1 | WP_021170956.1 or WP_021166995.1 or WP_021167672.1 or WP_021167676.1 or WP_021166902.1 or WP_021167196.1 or WP_021169597.1 or WP_021166996.1 or WP_021169598.1 | -
rxn21729_c0: adenylyltransferase and sulfurtransferase MOCS3 | Carboxyadenylated-MPT-synthases + PPi → MPT-Synthases + ATP | cytosol | 2.7.7.80 | WP_021166988.1 | -
rxn24830_c0: thiocarboxylated molybdopterin synthase:cyclic pyranopterin monophosphate sulfurtransferase | Molybdopterin + 2 MPT-Synthases → H2O + 8-amino-2,12,12-trihydroxy-4,4a,5a,6,9,10,11,11a,12,12a-decahydro-[1,3,2]dioxaphosphinino[4',5':5,6]pyrano[3,2-g]pteridine 2-oxide + 2 Thiocarboxylated-MPT-synthases | cytosol | 2.8.1.12 | WP_021169075.1 | -
rxn41896_c0 | 8-amino-2,12,12-trihydroxy-4,4a,5a,6,9,10,11,11a,12,12a-decahydro-[1,3,2]dioxaphosphinino[4',5':5,6]pyrano[3,2-g]pteridine 2-oxide + 2 Thiocarboxylated-MPT-synthases + H2O ⇌ Molybdopterin + 2 C-terminal Gly-Gly residue + 4 H+ | cytosol | 2.8.1.12 | WP_021169075.1 | -
rxn16574_c0: ATP:molybdopterin adenylyltransferase | ATP + Molybdopterin ⇌ PPi + 5'-O-{[({[(5aR,8R,9aR)-2-amino-4-oxo-6-sulfanyl-7-sulfido-3,5,5a,8,9a,10-hexahydro-4H-pyrano[3,2-g]pteridin-8-yl]methoxy}phosphinato)oxy]phosphinato}adenosine | cytosol | 2.7.7.75 | WP_021170231.1 | -
rxn45996_c0 | H2O + (8S)-3',8-cyclo-7,8-dihydroguanosine 5'-triphosphate ⇌ PPi + 8-amino-2,12,12-trihydroxy-4,4a,5a,6,9,10,11,11a,12,12a-decahydro-[1,3,2]dioxaphosphinino[4',5':5,6]pyrano[3,2-g]pteridine 2-oxide | cytosol | 4.6.1.17 | WP_021170229.1 or WP_021169599.1 | -
rxn45425_c0 | A(H2) + S-Adenosyl-L-methionine + GTP ⇌ 5'-Deoxyadenosine + an oxidized electron carrier + (8S)-3',8-cyclo-7,8-dihydroguanosine 5'-triphosphate + L-Methionine + H+ | cytosol | 4.1.99.22 | WP_021170228.1 or WP_021169600.1 | -